Butanol Biosynthesis in Symbiobacterium thermophilum IAM 14863
Subsystem of Symbiobacterium_thermophilum_IAM_14863_SEED_model (yw595/SEED), a genome-scale metabolic model of Symbiobacterium thermophilum IAM 14863. It holds 4 reactions and 7 genes.

1. (S)-3-Hydroxybutanoyl-CoA:NADP+ oxidoreductase (rxn01452), EC 1.1.1.157
   NADP + (S)-3-Hydroxybutyryl-CoA <=> NADPH + H+ + Acetoacetyl-CoA  (cytosol)
   Genes: (peg.211) or (peg.2474) or (peg.2786)

2. rxn02527, EC 1.1.1.-
   NADH + H+ + Butanal <=> NAD + n-Butanol  (cytosol)
   Genes: peg.511

3. (S)-3-Hydroxybutanoyl-CoA hydro-lyase (rxn02167), EC 4.2.1.17
   (S)-3-Hydroxybutyryl-CoA <=> H2O + Crotonyl-CoA  (cytosol)
   Genes: peg.210

4. Acetyl-CoA:formate C-acetyltransferase (rxn00157), EC 2.3.1.54
   Acetyl-CoA + Formate <=> CoA + Pyruvate  (cytosol)
   Genes: peg.112 and peg.111

Genes: peg.211, peg.2474, peg.2786, peg.511, peg.210, peg.112, peg.111